Lactobacillus paracasei subsp. tolerans DSM 20258 (Tjmoutinho/Lactobacillus): Streptomycin biosynthesis
Organism: Lacticaseibacillus paracasei subsp. tolerans DSM 20258
3 reactions and 3 genes.
The model file names no subsystems; reactions are grouped by the subsystem or pathway that their identifiers have in BiGG, VMH, KEGG or MetaCyc, so a group may be only a fragment of its pathway.

- H2O + Inositol 3-phosphate -> Phosphate + L-Inositol in the cytosol. 1D-myo-Inositol 3-phosphate phosphohydrolase (EC 3.1.3.25), encoded by 1423830_._3_._peg_._275.
- ATP + Streptomycin <-> ADP + Streptomycin 6-phosphate in the cytosol. ATP:streptomycin 6-phosphotransferase (EC 2.7.1.72), encoded by 1423830_._3_._peg_._2214.
- ATP + D-Glucose <-> ADP + H+ + D-glucose-6-phosphate in the cytosol. ATP:D-glucose 6-phosphotransferase (EC 2.7.1.1, 2.7.1.2), encoded by 1423830_._3_._peg_._2466.